Lactobacillus rhamnosus strain 308 (Tjmoutinho/Lactobacillus): Lysine biosynthesis
Organism: Lacticaseibacillus rhamnosus
8 reactions and 6 genes.
The model file names no subsystems; reactions are grouped by the subsystem or pathway that their identifiers have in BiGG, VMH, KEGG or MetaCyc, so a group may be only a fragment of its pathway.

reaction | equation | compartment | EC | gene rule | PMID
rxn03086_c: Acetyl-L,L-diaminopimelate aminotransferase | 2-Oxoglutarate + N-acetyl-LL-2,6-diaminopimelate <=> L-Glutamate + L-2-Acetamido-6-oxopimelate | cytosol | 2.6.1.- | 47715__SBML_DOTXSBML_DOT__peg_._3050 or 47715__SBML_DOTXSBML_DOT__peg_._832 | -
rxn03030_c: Acetyl-CoA:L-2,3,4,5-tetrahydrodipicolinate N2-acetyltransferase | H2O + Acetyl-CoA + tetrahydrodipicolinate <=> CoA + L-2-Acetamido-6-oxopimelate | cytosol | 2.3.1.89 | 47715__SBML_DOTXSBML_DOT__peg_._725 | -
rxn01972_c: N6-Acetyl-LL-2,6-diaminoheptanedioate amidohydrolase | H2O + N-acetyl-LL-2,6-diaminopimelate <=> Acetate + LL-2,6-Diaminopimelate | cytosol | 3.5.1.47 | 47715__SBML_DOTXSBML_DOT__peg_._726 | -
rxn01974_c: LL-2,6-Diaminoheptanedioate 2-epimerase | LL-2,6-Diaminopimelate <=> meso-2,6-Diaminopimelate | cytosol | 5.1.1.7 | 47715__SBML_DOTXSBML_DOT__peg_._720 | -
rxn00313_c: meso-2,6-diaminoheptanedioate carboxy-lyase (L-lysine-forming) | H+ + meso-2,6-Diaminopimelate <=> CO2 + L-Lysine | cytosol | 4.1.1.20 | 47715__SBML_DOTXSBML_DOT__peg_._724 | -
rxn02011_c: UDP-N-acetylmuramoyl-L-alanyl-D-glutamate:(L)-meso-2,6-diaminoheptanedioate gamma-ligase (ADP-forming) | ATP + meso-2,6-Diaminopimelate + UDP-N-acetylmuramoyl-L-alanyl-D-glutamate => ADP + Phosphate + H+ + UDP-N-acetylmuramoyl-L-alanyl-D-gamma-glutamyl-meso-2-6-diaminopimelate | cytosol | 6.3.2.13 | - | -
rxn03164_c: UDP-N-acetylmuramoyl-L-alanyl-D-glutamyl-meso-2,6-diaminoheptanedioate:D-alanyl-D-alanine ligase(ADP-forming) | ATP + Ala-Ala + UDP-N-acetylmuramoyl-L-alanyl-D-gamma-glutamyl-meso-2-6-diaminopimelate => ADP + Phosphate + H+ + UDP-N-acetylmuramoyl-L-alanyl-D-glutamyl-6-carboxy-L-lysyl-D-alanyl- D-alanine | cytosol | 6.3.2.10, 6.3.2.15 | - | -
rxn03012_c: rxn03012 | L-2-Amino-6-oxopimelate => H2O + H+ + tetrahydrodipicolinate | cytosol | 3.5.99.- | - | -